Aminoacyl-tRNA biosynthesis,Aminoacyl-tRNA biosynthesis in Arabidopsis thaliana
Subsystem of ArabidopsisCoreModel (emilpaulitz/PCM), a genome-scale metabolic model of Arabidopsis thaliana. It holds 16 reactions and 14 genes.

1. L-alanine:tRNA(Ala) ligase (AMP-forming) (R03038), EC 6.1.1.7
   ATP + L-Alanine + tRNA(Ala) → Adenosine 5-phosphate + Diphosphate, Pyrophosphate + L-Alanyl-tRNA  (chloroplast)
   Genes: EMB1030 [At5g22800]
   KEGG R03038
   Note: Imported from aragem model, gpr from Uniprot

2. L-Cysteine:tRNA(Cys) ligase (AMP-forming) (R03650), EC 6.1.1.16
   ATP + L-Cysteine + tRNA(Cys) ⇌ Adenosine 5-phosphate + Diphosphate, Pyrophosphate + L-Cysteinyl-tRNA(Cys)  (chloroplast)
   Genes: SYCO ARATH [At2g31170]
   KEGG R03650

3. L-Methionine:tRNAMet ligase (AMP-forming) (R03659), EC 6.1.1.10
   ATP + L-Methionine + tRNA(Met) ⇌ Adenosine 5-phosphate + Diphosphate, Pyrophosphate + L-Methionyl-tRNA  (chloroplast)
   Genes: OVA1 [At3g55400]
   KEGG R03659

4. L-Isoleucine:tRNA(Ile) ligase (AMP-forming) (R03656), EC 6.1.1.5
   ATP + L-Isoleucine + tRNA(Ile) ⇌ Adenosine 5-phosphate + Diphosphate, Pyrophosphate + L-Isoleucyl-tRNA(Ile)  (chloroplast)
   Genes: OVA2 [At5g49030]
   KEGG R03656

5. L-Valine:tRNAVal ligase (AMP-forming) (R03665), EC 6.1.1.9
   ATP + L-Valine + tRNA(Val) ⇌ Adenosine 5-phosphate + Diphosphate, Pyrophosphate + L-Valyl-tRNA(Val)  (chloroplast)
   Genes: EMB2247 [At5g16715]
   KEGG R03665

6. L-Tryptophan -tRNA(Trp) ligase (AMP-forming) (R03664), EC 6.1.1.2
   ATP + L-Tryptophan + tRNA(Trp) ⇌ Adenosine 5-phosphate + Diphosphate, Pyrophosphate + L-Tryptophanyl-tRNA(Trp)  (chloroplast)
   Genes: OVA4 [At2g25840]
   KEGG R03664

7. L-arginine:tRNA(Arg) ligase (AMP-forming) (R03646), EC 6.1.1.19
   ATP + L-Arginine + tRNA(Arg) → Adenosine 5-phosphate + Diphosphate, Pyrophosphate + L-Arginyl-tRNA(Arg)  (chloroplast)
   KEGG R03646
   Note: Imported from aragem model, gpr from Uniprot

8. glycine:tRNA(Gly) ligase (AMP-forming) (R03654), EC 6.1.1.14
   ATP + Glycine + tRNA(Gly) → Adenosine 5-phosphate + Diphosphate, Pyrophosphate + Glycyl-tRNA(Gly)  (chloroplast)
   Genes: EDD1 [At3g48110]
   KEGG R03654
   Note: Imported from aragem model, gpr from Uniprot

9. L-serine:tRNA(Ser) ligase (AMP-forming) (R03662), EC 6.1.1.11
   ATP + L-Serine + tRNA(Ser) → Adenosine 5-phosphate + Diphosphate, Pyrophosphate + L-Seryl-tRNA(Ser)  (chloroplast)
   Genes: SRS [At1g11870]
   KEGG R03662
   Note: Imported from aragem model, gpr from Uniprot

10. L-lysine:tRNALys ligase (AMP-forming) (R03658), EC 6.1.1.6
   ATP + L-Lysine + tRNA(Lys) → Adenosine 5-phosphate + Diphosphate, Pyrophosphate + L-Lysyl-tRNA  (chloroplast)
   Genes: OVA5 [At3g13490]
   KEGG R03658
   Note: Imported from aragem model, gpr from Uniprot

11. L-asparagine:tRNA(Asn) ligase (AMP-forming) (R03648), EC 6.1.1.22
   ATP + L-Asparagine + tRNA(Asn) → Adenosine 5-phosphate + Diphosphate, Pyrophosphate + L-Asparaginyl-tRNA(Asn)  (chloroplast)
   Genes: NS1 [At4g17300]
   KEGG R03648
   Note: Imported from aragem model, gpr from Uniprot

12. L-aspartate:tRNA(Asp) ligase (AMP-forming) (R05577), EC 6.1.1.12, 6.1.1.23
   ATP + L-Aspartate + tRNA(Asp) → Adenosine 5-phosphate + Diphosphate, Pyrophosphate + L-Aspartyl-tRNA(Asp)  (chloroplast)
   Genes: AT4G33760 [At4g33760]
   KEGG R05577
   Note: Imported from aragem model, gpr from Uniprot

13. L-tyrosine:tRNA(Tyr) ligase (AMP-forming) (R02918), EC 6.1.1.1
   ATP + L-Tyrosine + tRNA(Tyr) → Adenosine 5-phosphate + Diphosphate, Pyrophosphate + L-Tyrosyl-tRNA(Tyr)  (chloroplast)
   Genes: EMB2768 [At3g02660]
   KEGG R02918
   Note: Imported from aragem model, gpr from Uniprot

14. L-proline:tRNA(Pro) ligase (AMP-forming) (R03661), EC 6.1.1.15
   ATP + L-Proline + tRNA(Pro) → Adenosine 5-phosphate + Diphosphate, Pyrophosphate + L-Prolyl-tRNA(Pro)  (chloroplast)
   Genes: OVA6 [At5g52520]
   KEGG R03661
   Note: Imported from aragem model, gpr from Uniprot

15. L-glutamate:tRNA(Gln) ligase (AMP-forming) (R03651), EC 6.1.1.24
   ATP + L-Glutamate + tRNA(Gln) → Adenosine 5-phosphate + Diphosphate, Pyrophosphate + L-Glutamyl-tRNA(Gln)  (chloroplast)
   KEGG R03651
   Note: Evidence and GPR from Uniprot or BRENDA

16. Glu-tRNA(Gln):L-glutamine amido-ligase (ADP-forming) (R03905), EC 6.3.5.7
   H2O + ATP + L-Glutamine + L-Glutamyl-tRNA(Gln) → H+ + ADP + Orthophosphate + L-Glutamate + Glutaminyl-tRNA  (chloroplast)
   Genes: AT3G25660 [At3g25660]
   KEGG R03905
   Note: Evidence and GPR from Uniprot or BRENDA